Chloroalkane and chloroalkene degradation in Methanocaldococcus infernus (strain DSM 11812 / JCM 15783 / ME)
Subsystem of Path2Models BMID000000141949, a genome-scale metabolic model of Methanocaldococcus infernus (strain DSM 11812 / JCM 15783 / ME). It holds 1 reaction and 4 genes.
The model assigns no subsystems; reactions are grouped by the KEGG pathway of their KEGG reaction, so a group may be only a fragment of its pathway. Arrows are two-way because the pipeline did not curate directions.

1. reduced ferredoxin:acetylene oxidoreductase (ATP-hydrolysing), EC 1.18.6.1
   2 H(+) + reduced ferredoxin + H2O + ATP + acetylene <-> oxidized ferredoxin + ADP + phosphate + ethene  (intracellular)
   Genes: METIN_RS00175 or METIN_RS00180 or nifH or METIN_RS00260